One subsystem of EMBL GEMs Slackia exigua ATCC 700122, a genome-scale metabolic model of Slackia exigua ATCC 700122: 97 reactions and 8 genes.
The model file names no subsystems; reactions are grouped by the subsystem or pathway that their identifiers have in BiGG, VMH, KEGG or MetaCyc, so a group may be only a fragment of its pathway.

1. 2-acyl-glycerophospho-ethanolamine acyltransferase (n-C14:0)
   2-Acyl-sn-glycero-3-phosphoethanolamine (n-C14:0) + ATP + Tetradecanoate (n-C14:0) → AMP + Phosphatidylethanolamine (ditetradecanoyl, n-C14:0) + Diphosphate  (cytosol)

2. 2-acyl-glycerophospho-ethanolamine acyltransferase (n-C16:1)
   2-Acyl-sn-glycero-3-phosphoethanolamine (n-C16:1) + ATP + Hexadecenoate (n-C16:1) → AMP + Phosphatidylethanolamine (dihexadec-9enoyl, n-C16:1) + Diphosphate  (cytosol)

3. 2-acyl-glycerophospho-ethanolamine acyltransferase (n-C18:1)
   2-Acyl-sn-glycero-3-phosphoethanolamine (n-C18:1) + ATP + Octadecenoate (n-C18:1) → AMP + Phosphatidylethanolamine (dioctadec-11-enoyl, n-C18:1) + Diphosphate  (cytosol)

4. Acyl-(acyl carrier protein):phosphate acyltransferase (C12:0)
   Dodecanoyl-ACP (n-C12:0ACP) + H+ + Phosphate → Acyl carrier protein + Dodecanoly-phosphate (n-C12:0)  (cytosol)
   Genes: plsX

5. Acyl-phosphate:glycerol-3-phosphate acyltransferase (C12:0)
   Dodecanoly-phosphate (n-C12:0) + Glycerol 3-phosphate → 1-dodecanoyl-sn-glycerol 3-phosphate + H+ + Phosphate  (cytosol)
   Genes: plsY

6. 1-tetradecanoyl-sn-glycerol 3-phosphate O-acyltransferase (n-C12:0), EC 2.3.1.51
   1-dodecanoyl-sn-glycerol 3-phosphate + Dodecanoyl-ACP (n-C12:0ACP) → Acyl carrier protein + 1,2-didodecanoyl-sn-glycerol 3-phosphate  (cytosol)

7. CDP-diacylglycerol synthetase (n-C12:0), EC 2.7.7.41
   CTP + H+ + 1,2-didodecanoyl-sn-glycerol 3-phosphate → CDP-1,2-didodecanoylglycerol + Diphosphate  (cytosol)
   Genes: DYE55_RS00015 or DYE55_RS07255

8. Phosphatidylglycerol synthase (n-C12:0), EC 2.7.8.5
   CDP-1,2-didodecanoylglycerol + Glycerol 3-phosphate → CMP + H+ + Phosphatidylglycerophosphate (didodecanoyl, n-C12:0)  (cytosol)
   Genes: DYE55_RS00755 or pgsA

9. Acyl-(acyl carrier protein):phosphate acyltransferase (C14:0)
   H+ + Myristoyl-ACP (n-C14:0ACP) + Phosphate → Acyl carrier protein + Tetradecanoyl-phosphate (n-C14:0)  (cytosol)
   Genes: plsX

10. Acyl-phosphate:glycerol-3-phosphate acyltransferase (C14:0)
   Glycerol 3-phosphate + Tetradecanoyl-phosphate (n-C14:0) → 1-tetradecanoyl-sn-glycerol 3-phosphate + H+ + Phosphate  (cytosol)
   Genes: plsY

11. 1-tetradecanoyl-sn-glycerol 3-phosphate O-acyltransferase (n-C14:0), EC 2.3.1.51
   1-tetradecanoyl-sn-glycerol 3-phosphate + Myristoyl-ACP (n-C14:0ACP) → Acyl carrier protein + 1,2-ditetradecanoyl-sn-glycerol 3-phosphate  (cytosol)

12. CDP-diacylglycerol synthetase (n-C14:0), EC 2.7.7.41
   CTP + H+ + 1,2-ditetradecanoyl-sn-glycerol 3-phosphate → CDP-1,2-ditetradecanoylglycerol + Diphosphate  (cytosol)
   Genes: DYE55_RS00015 or DYE55_RS07255

13. Phosphatidylglycerol synthase (n-C14:0)
   CDP-1,2-ditetradecanoylglycerol + Glycerol 3-phosphate → CMP + H+ + Phosphatidylglycerophosphate (ditetradecanoyl, n-C14:0)  (cytosol)
   Genes: DYE55_RS00755 or pgsA

14. Phosphatidylglycerol phosphate phosphatase (n-C14:0)
   H2O + Phosphatidylglycerophosphate (ditetradecanoyl, n-C14:0) → Phosphatidylglycerol (ditetradecanoyl, n-C14:0) + Phosphate  (cytosol)

15. Acyl-(acyl carrier protein):phosphate acyltransferase (C14:1)
   H+ + Phosphate + Cis-tetradec-7-enoyl-[acyl-carrier protein] (n-C14:1) → Acyl carrier protein + Tetradecanoyl-phosphate (n-C14:1)  (cytosol)
   Genes: plsX

16. Acyl-phosphate:glycerol-3-phosphate acyltransferase (C14:1)
   Glycerol 3-phosphate + Tetradecanoyl-phosphate (n-C14:1) → 1-tetradec-7-enoyl-sn-glycerol 3-phosphate + H+ + Phosphate  (cytosol)
   Genes: plsY

17. 1-tetradec-7-enoyl-sn-glycerol 3-phosphate O-acyltransferase (n-C14:1), EC 2.3.1.51
   1-tetradec-7-enoyl-sn-glycerol 3-phosphate + Cis-tetradec-7-enoyl-[acyl-carrier protein] (n-C14:1) → Acyl carrier protein + 1,2-ditetradec-7-enoyl-sn-glycerol 3-phosphate  (cytosol)

18. CDP-diacylglycerol synthetase (n-C14:1), EC 2.7.7.41
   CTP + H+ + 1,2-ditetradec-7-enoyl-sn-glycerol 3-phosphate → CDP-1,2-ditetradec-7-enoylglycerol + Diphosphate  (cytosol)
   Genes: DYE55_RS07255

19. Phosphatidylglycerol synthase (n-C14:1)
   CDP-1,2-ditetradec-7-enoylglycerol + Glycerol 3-phosphate → CMP + H+ + Phosphatidylglycerophosphate (ditetradec-7-enoyl, n-C14:1)  (cytosol)
   Genes: DYE55_RS00755 or pgsA

20. Acyl-(acyl carrier protein):phosphate acyltransferase (C16:0)
   H+ + Palmitoyl-ACP (n-C16:0ACP) + Phosphate → Acyl carrier protein + Hexadecanoyl-phosphate (n-C16:0)  (cytosol)
   Genes: plsX

21. Acyl-phosphate:glycerol-3-phosphate acyltransferase (C16:0)
   Glycerol 3-phosphate + Hexadecanoyl-phosphate (n-C16:0) → 1-hexadecanoyl-sn-glycerol 3-phosphate + H+ + Phosphate  (cytosol)
   Genes: plsY

22. 1-hexadecanoyl-sn-glycerol 3-phosphate O-acyltransferase (n-C16:0), EC 2.3.1.51
   1-hexadecanoyl-sn-glycerol 3-phosphate + Palmitoyl-ACP (n-C16:0ACP) → Acyl carrier protein + 1,2-dihexadecanoyl-sn-glycerol 3-phosphate  (cytosol)

23. CDP-diacylglycerol synthetase (n-C16:0), EC 2.7.7.41
   CTP + H+ + 1,2-dihexadecanoyl-sn-glycerol 3-phosphate → CDP-1,2-dihexadecanoylglycerol + Diphosphate  (cytosol)
   Genes: DYE55_RS00015 or DYE55_RS07255

24. Phosphatidylglycerol synthase (n-C16:0), EC 2.7.8.5
   CDP-1,2-dihexadecanoylglycerol + Glycerol 3-phosphate → CMP + H+ + Phosphatidylglycerophosphate (dihexadecanoyl, n-C16:0)  (cytosol)
   Genes: DYE55_RS00755 or pgsA

25. Acyl-(acyl carrier protein):phosphate acyltransferase (C16:1)
   H+ + Cis-hexadec-9-enoyl-[acyl-carrier protein] (n-C16:1) + Phosphate → Acyl carrier protein + Hexadecanoyl-phosphate (n-C16:1)  (cytosol)
   Genes: plsX

26. Acyl-phosphate:glycerol-3-phosphate acyltransferase (C16:1)
   Glycerol 3-phosphate + Hexadecanoyl-phosphate (n-C16:1) → 1-hexadec-9-enoyl-sn-glycerol 3-phosphate + H+ + Phosphate  (cytosol)
   Genes: plsY

27. 1-hexadec-7-enoyl-sn-glycerol 3-phosphate O-acyltransferase (n-C16:1), EC 2.3.1.51
   1-hexadec-9-enoyl-sn-glycerol 3-phosphate + Cis-hexadec-9-enoyl-[acyl-carrier protein] (n-C16:1) → Acyl carrier protein + 1,2-dihexadec-9-enoyl-sn-glycerol 3-phosphate  (cytosol)

28. CDP-diacylglycerol synthetase (n-C16:1), EC 2.7.7.41
   CTP + H+ + 1,2-dihexadec-9-enoyl-sn-glycerol 3-phosphate → CDP-1,2-dihexadec-9-enoylglycerol + Diphosphate  (cytosol)
   Genes: DYE55_RS00015 or DYE55_RS07255

29. Phosphatidylglycerol synthase (n-C16:1), EC 2.7.8.5
   CDP-1,2-dihexadec-9-enoylglycerol + Glycerol 3-phosphate → CMP + H+ + Phosphatidylglycerophosphate (dihexadec-9-enoyl, n-C16:1)  (cytosol)
   Genes: DYE55_RS00755 or pgsA

30. Phosphatidylglycerol phosphate phosphatase (n-C16:1), EC 3.1.3.27
   H2O + Phosphatidylglycerophosphate (dihexadec-9-enoyl, n-C16:1) → Phosphatidylglycerol (dihexadec-9-enoyl, n-C16:1) + Phosphate  (cytosol)

31. Acyl-(acyl carrier protein):phosphate acyltransferase (C18:0)
   H+ + Octadecanoyl-ACP (n-C18:0ACP) + Phosphate → Acyl carrier protein + Octadecanoyl-phosphate (n-C18:0)  (cytosol)
   Genes: plsX

32. Acyl-phosphate:glycerol-3-phosphate acyltransferase (C18:0)
   Glycerol 3-phosphate + Octadecanoyl-phosphate (n-C18:0) → 1-octadecanoyl-sn-glycerol 3-phosphate + H+ + Phosphate  (cytosol)
   Genes: plsY

33. 1-octadecanoyl-sn-glycerol 3-phosphate O-acyltransferase (n-C18:0), EC 2.3.1.51
   1-octadecanoyl-sn-glycerol 3-phosphate + Octadecanoyl-ACP (n-C18:0ACP) → Acyl carrier protein + 1,2-dioctadecanoyl-sn-glycerol 3-phosphate  (cytosol)

34. CDP-diacylglycerol synthetase (n-C18:0), EC 2.7.7.41
   CTP + H+ + 1,2-dioctadecanoyl-sn-glycerol 3-phosphate → CDP-1,2-dioctadecanoylglycerol + Diphosphate  (cytosol)
   Genes: DYE55_RS00015 or DYE55_RS07255

35. Phosphatidylglycerol synthase (n-C18:0), EC 2.7.8.5
   CDP-1,2-dioctadecanoylglycerol + Glycerol 3-phosphate → CMP + H+ + Phosphatidylglycerophosphate (dioctadecanoyl, n-C18:0)  (cytosol)
   Genes: DYE55_RS00755 or pgsA

36. Acyl-(acyl carrier protein):phosphate acyltransferase (C18:1)
   H+ + Cis-octadec-11-enoyl-[acyl-carrier protein] (n-C18:1) + Phosphate → Acyl carrier protein + Octadecanoyl-phosphate (n-C18:1)  (cytosol)
   Genes: plsX

37. Acyl-phosphate:glycerol-3-phosphate acyltransferase (C18:1)
   Glycerol 3-phosphate + Octadecanoyl-phosphate (n-C18:1) → 1-octadec-11-enoyl-sn-glycerol 3-phosphate + H+ + Phosphate  (cytosol)
   Genes: plsY

38. 1-octadec-7-enoyl-sn-glycerol 3-phosphate O-acyltransferase (n-C18:1), EC 2.3.1.51
   1-octadec-11-enoyl-sn-glycerol 3-phosphate + Cis-octadec-11-enoyl-[acyl-carrier protein] (n-C18:1) → Acyl carrier protein + 1,2-dioctadec-11-enoyl-sn-glycerol 3-phosphate  (cytosol)

39. CDP-diacylglycerol synthetase (n-C18:1), EC 2.7.7.41
   CTP + H+ + 1,2-dioctadec-11-enoyl-sn-glycerol 3-phosphate → CDP-1,2-dioctadec-11-enoylglycerol + Diphosphate  (cytosol)
   Genes: DYE55_RS00015 or DYE55_RS07255

40. Phosphatidylglycerol synthase (n-C18:1), EC 2.7.8.5
   CDP-1,2-dioctadec-11-enoylglycerol + Glycerol 3-phosphate → CMP + H+ + Phosphatidylglycerophosphate (dioctadec-11-enoyl, n-C18:1)  (cytosol)
   Genes: DYE55_RS00755 or pgsA

41. Phosphatidylglycerol phosphate phosphatase (n-C18:1), EC 3.1.3.27
   H2O + Phosphatidylglycerophosphate (dioctadec-11-enoyl, n-C18:1) → Phosphatidylglycerol (dioctadec-11-enoyl, n-C18:1) + Phosphate  (cytosol)

42. Diacylglycerol kinase (n-C14:0)
   1,2-Diacyl-sn-glycerol (ditetradecanoyl, n-C14:0) + ATP → ADP + H+ + 1,2-ditetradecanoyl-sn-glycerol 3-phosphate  (cytosol)

43. Diacylglycerol kinase (n-C16:1)
   1,2-Diacyl-sn-glycerol (dihexadec-9-enoyl, n-C16:1) + ATP → ADP + H+ + 1,2-dihexadec-9-enoyl-sn-glycerol 3-phosphate  (cytosol)

44. Diacylglycerol kinase (n-C18:1)
   1,2-Diacyl-sn-glycerol (dioctadec-11-enoyl, n-C18:1) + ATP → ADP + H+ + 1,2-dioctadec-11-enoyl-sn-glycerol 3-phosphate  (cytosol)

45. Lysophospholipase L2 (2-acylglycerophosphotidate, n-C12:0), EC 3.1.1.5
   2-dodecanoyl-sn-glycerol 3-phosphate + H2O → Dodecanoate (n-C12:0) + Glycerol 3-phosphate + 2 H+  (cytosol)

46. 2-acyl-glycerophospho-ethanolamine acyltransferase (n-C12:0)
   2-Acyl-sn-glycero-3-phosphoethanolamine (n-C12:0) + ATP + Dodecanoate (n-C12:0) → AMP + Phosphatidylethanolamine (didodecanoyl, n-C12:0) + Diphosphate  (cytosol)

47. 2-acyl-glycerophospho-glycerol acyltransferase (n-C12:0)
   2-Acyl-sn-glycero-3-phosphoglycerol (n-C12:0) + ATP + Dodecanoate (n-C12:0) → AMP + Phosphatidylglycerol (didodecanoyl, n-C12:0) + Diphosphate  (cytosol)

48. Glycerol-3-phosphate acyltransferase (C12:0), EC 2.3.1.15
   Dodecanoyl-ACP (n-C12:0ACP) + Glycerol 3-phosphate → 1-dodecanoyl-sn-glycerol 3-phosphate + Acyl carrier protein  (cytosol)
   Genes: plsX

49. Glycerol-3-phosphate acyltransferase (C14:0), EC 2.3.1.15
   Glycerol 3-phosphate + Myristoyl-ACP (n-C14:0ACP) → 1-tetradecanoyl-sn-glycerol 3-phosphate + Acyl carrier protein  (cytosol)
   Genes: plsX

50. Glycerol-3-phosphate acyltransferase (C16:0), EC 2.3.1.15
   Glycerol 3-phosphate + Palmitoyl-ACP (n-C16:0ACP) → 1-hexadecanoyl-sn-glycerol 3-phosphate + Acyl carrier protein  (cytosol)
   Genes: plsY or plsX

51. Glycerol-3-phosphate acyltransferase (C16:1), EC 2.3.1.15
   Glycerol 3-phosphate + Cis-hexadec-9-enoyl-[acyl-carrier protein] (n-C16:1) → 1-hexadec-9-enoyl-sn-glycerol 3-phosphate + Acyl carrier protein  (cytosol)
   Genes: plsY or plsX

52. Glycerol-3-phosphate acyltransferase (C18:0), EC 2.3.1.15
   Glycerol 3-phosphate + Octadecanoyl-ACP (n-C18:0ACP) → 1-octadecanoyl-sn-glycerol 3-phosphate + Acyl carrier protein  (cytosol)
   Genes: plsY or plsX

53. Glycerol-3-phosphate acyltransferase (C18:1), EC 2.3.1.15
   Glycerol 3-phosphate + Cis-octadec-11-enoyl-[acyl-carrier protein] (n-C18:1) → 1-octadec-11-enoyl-sn-glycerol 3-phosphate + Acyl carrier protein  (cytosol)
   Genes: plsY or plsX

54. Glycerol-3-phosphate dehydrogenase (NAD), EC 1.1.1.94
   Glycerol 3-phosphate + Nicotinamide adenine dinucleotide ⇌ Dihydroxyacetone phosphate + H+ + Nicotinamide adenine dinucleotide - reduced  (cytosol)
   Genes: DYE55_RS00165 or DYE55_RS00360

55. Lysophospholipase L2 (2-acylglycerophosphotidate, n-C16:0), EC 3.1.1.5
   2-hexadecanoyl-sn-glycerol 3-phosphate + H2O → Glycerol 3-phosphate + 2 H+ + Hexadecanoate (n-C16:0)  (cytosol)

56. 2-acyl-glycerophospho-ethanolamine acyltransferase (n-C16:0), EC 2.3.1.40
   2-Acyl-sn-glycero-3-phosphoethanolamine (n-C16:0) + ATP + Hexadecanoate (n-C16:0) → AMP + Phosphatidylethanolamine (dihexadecanoyl, n-C16:0) + Diphosphate  (cytosol)

57. 2-acyl-glycerophospho-glycerol acyltransferase (n-C16:0)
   2-Acyl-sn-glycero-3-phosphoglycerol (n-C16:0) + ATP + Hexadecanoate (n-C16:0) → AMP + Phosphatidylglycerol (dihexadecanoyl, n-C16:0) + Diphosphate  (cytosol)

58. Lysophospholipase L2 (2-acylglycerophosphoglycerol, n-C12:0)
   2-Acyl-sn-glycero-3-phosphoglycerol (n-C12:0) + H2O → Dodecanoate (n-C12:0) + Glycerophosphoglycerol + H+  (cytosol)

59. Glycerophosphodiester phosphodiesterase (Glycerophosphoglycerol), EC 3.1.4.46
   Glycerophosphoglycerol + H2O → Glycerol + Glycerol 3-phosphate + H+  (cytosol)

60. Lysophospholipase L2 (2-acylglycerophosphoglycerol, n-C14:1)
   2-Acyl-sn-glycero-3-phosphoglycerol (n-C14:1) + H2O → Glycerophosphoglycerol + H+ + Tetradecenoate (n-C14:1)  (cytosol)

61. 2-acyl-glycerophospho-ethanolamine acyltransferase (n-C14:1)
   2-Acyl-sn-glycero-3-phosphoethanolamine (n-C14:1) + ATP + Tetradecenoate (n-C14:1) → AMP + Phosphatidylethanolamine (ditetradec-7-enoyl, n-C14:1) + Diphosphate  (cytosol)

62. 2-acyl-glycerophospho-glycerol acyltransferase (n-C14:1)
   2-Acyl-sn-glycero-3-phosphoglycerol (n-C14:1) + ATP + Tetradecenoate (n-C14:1) → AMP + Phosphatidylglycerol (ditetradec-7-enoyl, n-C14:1) + Diphosphate  (cytosol)

63. Lysophospholipase L2 (2-acylglycerophosphoglycerol, n-C16:0)
   2-Acyl-sn-glycero-3-phosphoglycerol (n-C16:0) + H2O → Glycerophosphoglycerol + H+ + Hexadecanoate (n-C16:0)  (cytosol)

64. Lysophospholipase L2 (2-acylglycerophosphoglycerol, n-C18:0)
   2-Acyl-sn-glycero-3-phosphoglycerol (n-C18:0) + H2O → Glycerophosphoglycerol + H+ + Octadecanoate (n-C18:0)  (cytosol)

65. 2-acyl-glycerophospho-ethanolamine acyltransferase (n-C18:0), EC 2.3.1.40
   2-Acyl-sn-glycero-3-phosphoethanolamine (n-C18:0) + ATP + Octadecanoate (n-C18:0) → AMP + Phosphatidylethanolamine (dioctadecanoyl, n-C18:0) + Diphosphate  (cytosol)

66. 2-acyl-glycerophospho-glycerol acyltransferase (n-C18:0)
   2-Acyl-sn-glycero-3-phosphoglycerol (n-C18:0) + ATP + Octadecanoate (n-C18:0) → AMP + Phosphatidylglycerol (dioctadecanoyl, n-C18:0) + Diphosphate  (cytosol)

67. Phosphatidate phosphatase (periplasmic, n-C14:0)
   H2O + 1,2-ditetradecanoyl-sn-glycerol 3-phosphate → 1,2-Diacyl-sn-glycerol (ditetradecanoyl, n-C14:0) + Phosphate  (periplasm)

68. Phosphatidate phosphatase (periplasmic, n-C16:1)
   H2O + 1,2-dihexadec-9-enoyl-sn-glycerol 3-phosphate → 1,2-Diacyl-sn-glycerol (dihexadec-9-enoyl, n-C16:1) + Phosphate  (periplasm)

69. Phosphatidate phosphatase (periplasmic, n-C18:1)
   H2O + 1,2-dioctadec-11-enoyl-sn-glycerol 3-phosphate → 1,2-Diacyl-sn-glycerol (dioctadec-11-enoyl, n-C18:1) + Phosphate  (periplasm)

70. Phosphatidylglycerol phosphate phosphatase (periplasm, n-C14:0), EC 3.1.3.27
   H2O + Phosphatidylglycerophosphate (didodecanoyl, n-C12:0) → Phosphatidylglycerol (didodecanoyl, n-C12:0) + Phosphate  (periplasm)

71. Phospholipase A1 (phosphatidylglycerol, n-C12:0) (periplasm)
   H2O + Phosphatidylglycerol (didodecanoyl, n-C12:0) → 2-Acyl-sn-glycero-3-phosphoglycerol (n-C12:0) + Dodecanoate (n-C12:0) + H+  (periplasm)

72. Phosphatidylglycerol phosphate phosphatase (periplasm, n-C14:0)
   H2O + Phosphatidylglycerophosphate (ditetradecanoyl, n-C14:0) → Phosphatidylglycerol (ditetradecanoyl, n-C14:0) + Phosphate  (periplasm)

73. Phospholipase A2 (phosphatidylglycerol, n-C14:0) (periplasm)
   H2O + Phosphatidylglycerol (ditetradecanoyl, n-C14:0) → 1-Acyl-sn-glycero-3-phosphoglycerol (n-C14:0) + H+ + Tetradecanoate (n-C14:0)  (periplasm)

74. Lysophospholipase L1 (2-acylglycerophosphoglycerol, n-C14:0) (periplasm)
   1-Acyl-sn-glycero-3-phosphoglycerol (n-C14:0) + H2O → Glycerophosphoglycerol + H+ + Tetradecanoate (n-C14:0)  (periplasm)

75. Phosphatidylglycerol phosphate phosphatase (periplasm, n-C14:1)
   H2O + Phosphatidylglycerophosphate (ditetradec-7-enoyl, n-C14:1) → Phosphatidylglycerol (ditetradec-7-enoyl, n-C14:1) + Phosphate  (periplasm)

76. Phospholipase A1 (phosphatidylglycerol, n-C14:1) (periplasm)
   H2O + Phosphatidylglycerol (ditetradec-7-enoyl, n-C14:1) → 2-Acyl-sn-glycero-3-phosphoglycerol (n-C14:1) + H+ + Tetradecenoate (n-C14:1)  (periplasm)

77. Phosphatidylglycerol phosphate phosphatase (periplasm, n-C16:0), EC 3.1.3.27
   H2O + Phosphatidylglycerophosphate (dihexadecanoyl, n-C16:0) → Phosphatidylglycerol (dihexadecanoyl, n-C16:0) + Phosphate  (periplasm)

78. Phospholipase A1 (phosphatidylglycerol, n-C16:0) (periplasm)
   H2O + Phosphatidylglycerol (dihexadecanoyl, n-C16:0) → 2-Acyl-sn-glycero-3-phosphoglycerol (n-C16:0) + H+ + Hexadecanoate (n-C16:0)  (periplasm)

79. Phosphatidylglycerol phosphate phosphatase (periplasm, n-C16:1), EC 3.1.3.27
   H2O + Phosphatidylglycerophosphate (dihexadec-9-enoyl, n-C16:1) → Phosphatidylglycerol (dihexadec-9-enoyl, n-C16:1) + Phosphate  (periplasm)

80. Phospholipase A2 (phosphatidylglycerol, n-C16:1) (periplasm)
   H2O + Phosphatidylglycerol (dihexadec-9-enoyl, n-C16:1) → 1-Acyl-sn-glycero-3-phosphoglycerol (n-C16:1) + H+ + Hexadecenoate (n-C16:1)  (periplasm)

81. Lysophospholipase L1 (2-acylglycerophosphoglycerol, n-C16:1) (periplasm)
   1-Acyl-sn-glycero-3-phosphoglycerol (n-C16:1) + H2O → Glycerophosphoglycerol + H+ + Hexadecenoate (n-C16:1)  (periplasm)

82. Phosphatidylglycerol phosphate phosphatase (periplasm, n-C18:0), EC 3.1.3.27
   H2O + Phosphatidylglycerophosphate (dioctadecanoyl, n-C18:0) → Phosphatidylglycerol (dioctadecanoyl, n-C18:0) + Phosphate  (periplasm)

83. Phospholipase A1 (phosphatidylglycerol, n-C18:0) (periplasm)
   H2O + Phosphatidylglycerol (dioctadecanoyl, n-C18:0) → 2-Acyl-sn-glycero-3-phosphoglycerol (n-C18:0) + H+ + Octadecanoate (n-C18:0)  (periplasm)

84. Phosphatidylglycerol phosphate phosphatase (periplasm, n-C18:1), EC 3.1.3.27
   H2O + Phosphatidylglycerophosphate (dioctadec-11-enoyl, n-C18:1) → Phosphatidylglycerol (dioctadec-11-enoyl, n-C18:1) + Phosphate  (periplasm)

85. Phospholipase A2 (phosphatidylglycerol, n-C18:1) (periplasm)
   H2O + Phosphatidylglycerol (dioctadec-11-enoyl, n-C18:1) → 1-Acyl-sn-glycero-3-phosphoglycerol (n-C18:1) + H+ + Octadecenoate (n-C18:1)  (periplasm)

86. Lysophospholipase L1 (2-acylglycerophosphoglycerol, n-C18:1) (periplasm)
   1-Acyl-sn-glycero-3-phosphoglycerol (n-C18:1) + H2O → Glycerophosphoglycerol + H+ + Octadecenoate (n-C18:1)  (periplasm)

87. Phospholipase A1 (phosphatidate, n-C12:0) (periplasm), EC 3.1.1.32
   H2O + 1,2-didodecanoyl-sn-glycerol 3-phosphate → 2-dodecanoyl-sn-glycerol 3-phosphate + Dodecanoate (n-C12:0)  (periplasm)

88. Phospholipase A1 (phosphatidate, n-C16:0) (periplasm), EC 3.1.1.32
   H2O + 1,2-dihexadecanoyl-sn-glycerol 3-phosphate → 2-hexadecanoyl-sn-glycerol 3-phosphate + Hexadecanoate (n-C16:0)  (periplasm)

89. Phospholipase A1 (phosphatidylethanolamine, n-C12:0) (periplasm)
   H2O + Phosphatidylethanolamine (didodecanoyl, n-C12:0) → 2-Acyl-sn-glycero-3-phosphoethanolamine (n-C12:0) + Dodecanoate (n-C12:0) + H+  (periplasm)

90. Phospholipase A1 (phosphatidylethanolamine, n-C14:0) (periplasm)
   H2O + Phosphatidylethanolamine (ditetradecanoyl, n-C14:0) → 2-Acyl-sn-glycero-3-phosphoethanolamine (n-C14:0) + H+ + Tetradecanoate (n-C14:0)  (periplasm)

91. Phospholipase A1 (phosphatidylethanolamine, n-C14:1) (periplasm)
   H2O + Phosphatidylethanolamine (ditetradec-7-enoyl, n-C14:1) → 2-Acyl-sn-glycero-3-phosphoethanolamine (n-C14:1) + H+ + Tetradecenoate (n-C14:1)  (periplasm)

92. Phospholipase A1 (phosphatidylethanolamine, n-C16:0) (periplasm), EC 3.1.1.32
   H2O + Phosphatidylethanolamine (dihexadecanoyl, n-C16:0) → 2-Acyl-sn-glycero-3-phosphoethanolamine (n-C16:0) + H+ + Hexadecanoate (n-C16:0)  (periplasm)

93. Phospholipase A1 (phosphatidylethanolamine, n-C16:1) (periplasm)
   H2O + Phosphatidylethanolamine (dihexadec-9enoyl, n-C16:1) → 2-Acyl-sn-glycero-3-phosphoethanolamine (n-C16:1) + H+ + Hexadecenoate (n-C16:1)  (periplasm)

94. Phospholipase A1 (phosphatidylethanolamine, n-C18:0) (periplasm), EC 3.1.1.32
   H2O + Phosphatidylethanolamine (dioctadecanoyl, n-C18:0) → 2-Acyl-sn-glycero-3-phosphoethanolamine (n-C18:0) + H+ + Octadecanoate (n-C18:0)  (periplasm)

95. Phospholipase A1 (phosphatidylethanolamine, n-C18:1) (periplasm)
   H2O + Phosphatidylethanolamine (dioctadec-11-enoyl, n-C18:1) → 2-Acyl-sn-glycero-3-phosphoethanolamine (n-C18:1) + H+ + Octadecenoate (n-C18:1)  (periplasm)

96. Phospholipase A2 (phosphatidate, n-C18:0) (periplasm), EC 3.1.1.4
   H2O + 1,2-dioctadecanoyl-sn-glycerol 3-phosphate → 1-octadecanoyl-sn-glycerol 3-phosphate + H+ + Octadecanoate (n-C18:0)  (periplasm)

97. Lysophospholipase L1 (2-acylglycerophosphotidate, n-C18:0) (periplasm), EC 3.1.1.5
   1-octadecanoyl-sn-glycerol 3-phosphate + H2O → Glycerol 3-phosphate + H+ + Octadecanoate (n-C18:0)  (periplasm)

Genes: plsX, plsY, DYE55_RS00015, DYE55_RS07255, DYE55_RS00165, DYE55_RS00360, DYE55_RS00755, pgsA

Subsystem: Glycerophospholipid metabolism